blankName (JBiaggi/GECKO): Valine, leucine and isoleucine degradation
Organism: Yarrowia lipolytica CLIB122
6 reactions and 6 genes.

1. 4-methyl-2-oxopentanoate dehydrogenase
   NAD [mitochondrion] + CoA [mitochondrion] + 4-methyl-2-oxopentanoate [mitochondrion] + 0.834667 prot_standard [cytoplasm] => 3-methylbutanoyl-CoA [mitochondrion] + NADH [mitochondrion] + CO2 [mitochondrion]

2. 3-methylbutanoyl-CoA dehydrogenase;
   3-methylbutanoyl-CoA [mitochondrion] + FAD [mitochondrion] + 0.393288 prot_Q6C2U7 [cytoplasm] + 0.451557 prot_Q6C806 [cytoplasm] + 0.483988 prot_Q6C8C6 [cytoplasm] + 0.474633 prot_Q6C9S7 [cytoplasm] => 3-methylcrotonyl-CoA [mitochondrion] + FADH2 [mitochondrion]
   Genes: YALI0D08690g and YALI0F05038g and YALI0D20768g and YALI0D23815g

3. 3-methylcrotonyl-CoA carboxylase
   3-methylcrotonyl-CoA + bicarbonate + ATP => 3-methylglutaconyl-CoA + ADP + phosphate  (mitochondrion)
   Genes: YALI0D12573g

4. 3-methylglutaconyl-CoA dehydratase
   3-methylglutaconyl-CoA [mitochondrion] + H2O [mitochondrion] + 1.29724 prot_Q6CEM0 [cytoplasm] => 3-hydroxy-3-methylglutaryl-CoA [mitochondrion]
   Genes: YALI0B14619g

5. 3-methyl-2-oxopentanoate dehydrogenase
   NAD [mitochondrion] + 3-methyl-2-oxobutanoate [mitochondrion] + CoA [mitochondrion] + 0.223362 prot_Q6C2U7 [cytoplasm] + 0.256455 prot_Q6C806 [cytoplasm] + 0.274874 prot_Q6C8C6 [cytoplasm] + 0.269561 prot_Q6C9S7 [cytoplasm] => 2-methylpropanoyl-CoA [mitochondrion] + NADH [mitochondrion] + CO2 [mitochondrion]
   Genes: YALI0D08690g and YALI0F05038g and YALI0D20768g and YALI0D23815g

6. (S)3-methyl-2-oxopentanoate dehydrogenase
   NAD [mitochondrion] + (S)-3-methyl-2-oxopentanoate [mitochondrion] + CoA [mitochondrion] + 0.232919 prot_Q6C2U7 [cytoplasm] + 0.267428 prot_Q6C806 [cytoplasm] + 0.286635 prot_Q6C8C6 [cytoplasm] + 0.281095 prot_Q6C9S7 [cytoplasm] => (S)-2-methylbutanoyl-CoA [mitochondrion] + NADH [mitochondrion] + CO2 [mitochondrion]
   Genes: YALI0D08690g and YALI0F05038g and YALI0D20768g and YALI0D23815g